coenzyme A biosynthesis I (prokaryotic) in an organism or community that the file does not name
Subsystem of filtered-Reactions.tbl (DriesClose/Validation-PaRMMoSaHN), a genome-scale metabolic model of an organism or community that the file does not name. It holds 3 reactions and 1 gene.

1. (R)-4'-Phosphopantothenate:L-cysteine ligase, EC 6.3.2.5
   CTP + L-Cysteine + 4-phosphopantothenate => PPi + 2 H+ + CMP + (R)-4'-Phosphopantothenoyl-L-cysteine  (cytosol)
   Genes: HFBJIN_06445

2. N-[(R)-4'-Phosphopantothenoyl]-L-cysteine carboxy-lyase, EC 4.1.1.36
   H+ + (R)-4'-Phosphopantothenoyl-L-cysteine => CO2 + Phosphopantetheine  (cytosol)
   Genes: HFBJIN_06445

3. (R)-4'-Phosphopantothenate:L-cysteine ligase, EC 6.3.2.5
   ATP + L-Cysteine + 4-phosphopantothenate => PPi + 2 H+ + AMP + (R)-4'-Phosphopantothenoyl-L-cysteine  (cytosol)
   Genes: HFBJIN_06445